itaconate biosynthesis II in Saccharomyces cerevisiae S288C
Subsystem of OptFlux repository model yeast_7.6, a genome-scale metabolic model of Saccharomyces cerevisiae S288C. It holds 2 reactions.
The model file names no subsystems; reactions are grouped by the subsystem or pathway that their identifiers have in BiGG, VMH, KEGG or MetaCyc, so a group may be only a fragment of its pathway.

reaction | equation | compartment | EC | gene rule | PMID
r_1008: spontaneous cis-aconitate(3-) to trans-aconitate | cis-aconitate ⇌ trans-aconitate | mitochondrion | - | - | 11329290
r_1009: spontaneous cis-aconitate(3-) to trans-aconitate | cis-aconitate ⇌ trans-aconitate | cytoplasm | - | - | 11329290